new_model_add_3 (marichards/methanococcus), a genome-scale metabolic model of an organism or community that the file does not name: subsystems with one or two reactions
The model file names no subsystems; reactions are grouped by the subsystem or pathway that their identifiers have in BiGG, VMH, KEGG or MetaCyc, so a group may be only a fragment of its pathway.

1. L-Lysine 2,3-aminomutase, EC 5.4.3.2
   L-Lysine ⇌ L-beta-Lysine  (cytosol)
   Genes: fig|267377.1.peg.861
Subsystem: Lysine degradation

1. GTP 7,8-8,9-dihydrolase, EC 3.5.4.16
   H2O + GTP → H + Formate + 7_8-Dihydroneopterin_3'-triphosphate  (cytosol)
   Genes: fig|267377.1.peg.34
2. 1,4-dihydroxy-2-naphthoate octaprenyltransferase, EC 2.5.1.74
   H + Farnesylfarnesylgeraniol + 1-4-Dihydroxy-2-naphthoate → CO2 + PPi + 2-Demethylmenaquinol_8  (cytosol)
   Genes: unknown gene
Subsystem: superpathway of chorismate metabolism

1. L-Alanine racemase, EC 5.1.1.1
   L-Alanine ⇌ D-Alanine  (cytosol)
   Genes: fig|267377.1.peg.1512
2. D-AlanineD-Alanine ligase (ADP-forming), EC 6.3.2.4
   ATP + 2 D-Alanine → H + Phosphate + ADP + Ala-Ala  (cytosol)
   Genes: unknown gene
Subsystem: D-Alanine metabolism

1. rxn05144
   L-Glutamine + Glyceraldehyde3-phosphate + D-Ribulose5-phosphate → 2 H + 3 H2O + Phosphate + L-Glutamate + Pyridoxal_phosphate  (cytosol)
   Genes: fig|267377.1.peg.103 or fig|267377.1.peg.1656
Subsystem: Vitamin B6 metabolism

1. Glycerol:NAD+ oxidoreductase, EC 1.1.1.-, 1.1.1.1, 1.1.1.21
   NAD + Glycerol ⇌ H + NADH + D-Glyceraldehyde  (cytosol)
   Genes: fig|267377.1.peg.802
2. ATP:glycerol 3-phosphotransferase, EC 2.7.1.30
   ATP + Glycerol → ADP + Glycerol-3-phosphate  (cytosol)
   Genes: unknown gene
Subsystem: Glycerolipid metabolism

1. Acetoacetate:CoA ligase (AMP-forming), EC 6.2.1.16
   H + CoA + ATP + Acetoacetate → PPi + AMP + Acetoacetyl-CoA  (cytosol)
   Genes: unknown gene and fig|267377.1.peg.566
Subsystem: Butanoate metabolism

1. Formate:NAD+ oxidoreductase, EC 1.17.1.9, 1.2.1.2
   Formate + NAD → CO2 + NADH  (cytosol)
   Genes: fig|267377.1.peg.1233
2. R-Tartrate hydro-lyase, EC 4.2.1.32
   Tartrate → H2O + Oxaloacetate  (cytosol)
   Genes: fig|267377.1.peg.1548 or fig|267377.1.peg.130
Subsystem: Glyoxylate and dicarboxylate metabolism

1. ATP:pyruvate,water phosphotransferase, EC 2.7.9.2
   H2O + ATP + Pyruvate → H + Phosphate + Phosphoenolpyruvate + AMP  (cytosol)
   Genes: fig|267377.1.peg.1094
2. Acetyl-CoA:formate C-acetyltransferase, EC 2.3.1.54
   CoA + Pyruvate → Acetyl-CoA + Formate  (cytosol)
   Genes: fig|267377.1.peg.580
Subsystem: Pyruvate metabolism

1. D-Fructose 6-phosphate:D-glyceraldehyde-3-phosphate glycolaldehyde, EC 2.2.1.1
   D-fructose-6-phosphate + Glyceraldehyde3-phosphate ⇌ D-Xylulose5-phosphate + D-Erythrose4-phosphate  (cytosol)
   Genes: fig|267377.1.peg.1113 or fig|267377.1.peg.1115
Subsystem: Carbon fixation in photosynthetic organisms

1. fatty-acid--CoA ligase (octadecanoate), EC 6.2.1.3
   H + CoA + ATP + Octadecanoate (n-C18:0) → PPi + AMP + Stearyl CoA n C180CoA C39H66N7O17P3S  (cytosol)
   Genes: fig|267377.1.peg.566
2. fatty-acid--CoA ligase (tetradecanoate), EC 6.2.1.3
   H + CoA + ATP + Myristic_acid → PPi + AMP + Myristoyl-CoA  (cytosol)
   Genes: fig|267377.1.peg.566
Subsystem: long-chain fatty acid activation

1. UTP:alpha-D-glucose-1-phosphate uridylyltransferase, EC 2.7.7.9
   UTP + Glucose-1-phosphate ⇌ PPi + UDP-glucose  (cytosol)
   Genes: fig|267377.1.peg.1091
2. UDPglucose:NAD+ oxidoreductase, EC 1.1.1.22
   H2O + 2 NAD + UDP-glucose ⇌ 3 H + 2 NADH + UDPglucuronate  (cytosol)
   Genes: fig|267377.1.peg.706
Subsystem: Pentose and glucuronate interconversions

1. glycinamide ribonucleotide transformylase, EC 2.1.2.-
   Formate + ATP + GAR → H + Phosphate + ADP + N-Formyl-GAR  (cytosol)
   Genes: fig|267377.1.peg.123
Subsystem: superpathway of purine nucleotides de novo biosynthesis II

1. dihydoorotic acid dehydrogenase (quinone8), EC 1.3.3.1, 1.3.5.2
   Ubiquinone-8 + S-Dihydroorotate → Ubiquinol-8 + Orotate  (cytosol)
   Genes: fig|267377.1.peg.439 and fig|267377.1.peg.919
Subsystem: superpathway of histidine, purine, and pyrimidine biosynthesis

1. Palmitate:CoA ligase (AMP-forming), EC 6.2.1.3
   H + CoA + ATP + Palmitate → PPi + AMP + Palmitoyl-CoA  (cytosol)
   Genes: fig|267377.1.peg.566
2. beta-ketoacyl-ACP synthase (2), EC 2.3.1.180
   CO2 + CoA + Acetoacetyl-ACP → H + Acetyl-CoA + Malonyl-acyl-carrierprotein-  (cytosol)
   Genes: fig|267377.1.peg.1211
Subsystem: Fatty acid biosynthesis

1. (S)-3-Hydroxy-3-methylglutaryl-CoA acetoacetyl-CoA-lyase, EC 2.3.3.10, 4.1.3.5
   Acetyl-CoA + H2O + Acetoacetyl-CoA → H + CoA + HMG-CoA  (cytosol)
   Genes: fig|267377.1.peg.1211
Subsystem: Synthesis and degradation of ketone bodies

1. UDPglucose 4-epimerase, EC 5.1.3.2
   UDP-glucose ⇌ UDP-galactose  (cytosol)
   Genes: fig|267377.1.peg.1090
Subsystem: Galactose metabolism

1. L-Phenylalanine:2-oxoglutarate aminotransferase, EC 2.6.1.1, 2.6.1.5, 2.6.1.57
   2-Oxoglutarate + L-Phenylalanine ⇌ L-Glutamate + Phenylpyruvate  (cytosol)
   Genes: fig|267377.1.peg.1072 or (fig|267377.1.peg.1216 and fig|267377.1.peg.1527)
Subsystem: Phenylalanine metabolism

1. dTDP-4-amino-4,6-dideoxy-D-glucose:2-oxoglutarate aminotransferase, EC 2.6.1.33
   2-Oxoglutarate + dTDP-4-amino-4_6-dideoxy-D-glucose ⇌ L-Glutamate + dTDP-4-oxo-6-deoxy-D-glucose  (cytosol)
   Genes: fig|267377.1.peg.351
Subsystem: Polyketide sugar unit biosynthesis

1. succinate dehydrogenase (irreversible), EC 1.3.5.1, 1.3.99.1
   Succinate + Ubiquinone-8 ⇌ Fumarate + Ubiquinol-8  (cytosol)
   Genes: (fig|267377.1.peg.1277 and fig|267377.1.peg.1067) or fig|267377.1.peg.1277
Subsystem: aerobic respiration I (cytochrome c)

1. UDP-N-acetylglucosamine:undecaprenylphosphate N-acetylglucosamine -1-phosphate transferase, EC 2.7.8.33
   UDP-N-acetylglucosamine + Undecaprenylphosphate ⇌ UMP + Undecaprenyl_diphospho_N-acetyl-glucosamine  (cytosol)
   Genes: fig|267377.1.peg.1423
Subsystem: enterobacterial common antigen biosynthesis

1. Farnesyl diphosphate:Isopentenyl diphosphate farnesyl transferase, EC 2.5.1.-
   Isopentenyldiphosphate + Farnesyldiphosphate → PPi + trans_trans_cis-Geranylgeranyl_diphosphate  (cytosol)
   Genes: fig|267377.1.peg.1345
Subsystem: rubber biosynthesis

1. Succinate:(acceptor) oxidoreductase, EC 1.3.99.1
   Fumarate + FADH2 → Succinate + FAD  (cytosol)
   Genes: fig|267377.1.peg.1277 and unknown gene and fig|267377.1.peg.1067
Subsystem: Carbon fixation pathways in prokaryotes

1. Pyrophosphate phosphohydrolase, EC 3.6.1.1
   H2O + PPi → 2 H + 2 Phosphate  (cytosol)
   Genes: fig|267377.1.peg.219
Subsystem: (aminomethyl)phosphonate degradation

1. carbamate hydro-lyase, EC 3.5.1.110, 4.2.1.104
   2 H + Carbamate ⇌ CO2 + NH3  (cytosol)
   Genes: unknown gene
2. Carbonic acid hydro-lyase, EC 4.2.1.1
   CO2 + H2O → H + H2CO3  (cytosol)
   Genes: fig|267377.1.peg.1299
Subsystem: Nitrogen metabolism

1. L-2-amino-3-oxobutanoate decarboxylation (spontaneous)
   CO2 + Aminoacetone ⇌ H + L-2-Amino-acetoacetate  (cytosol)
   Genes: unknown gene
Subsystem: aminopropanol phosphate biosynthesis II

1. hydrogen-sulfide:NADP+ oxidoreductase, EC 1.8.1.2, 1.8.2.2
   4 H + Sulfite + 3 NADPH → 3 H2O + 3 NADP + H2S  (cytosol)
   Genes: fig|267377.1.peg.78
Subsystem: Sulfur metabolism

1. acyl-[acyl-carrier-protein] synthetase  (n-C18:0), EC 6.2.1.20
   H + ATP + Octadecanoate (n-C18:0) + ACP → PPi + AMP + Octadecanoyl-ACP  (cytosol)
   Genes: unknown gene
Subsystem: heptadecane biosynthesis

1. L-Aspartate-4-semialdehyde hydro-lyase (adding pyruvate and, EC 4.2.1.52
   L-Aspartate4-semialdehyde + Pyruvate → H + 2 H2O + Dihydrodipicolinate  (cytosol)
   Genes: fig|267377.1.peg.576
Subsystem: L-lysine biosynthesis I

1. (S)-3-methyl-2-oxopentanoate:NAD+ 2-oxidoreductase, EC 1.2.1.-, 1.2.1.25
   CoA + NAD + 3MOP → CO2 + NADH + 2-Methylbutyryl-CoA  (cytosol)
   Genes: unknown gene
Subsystem: L-isoleucine degradation I

1. 4-Methyl-2-oxopentanoate:NAD+ oxidoreductase, EC 1.2.1.25
   CoA + NAD + 4MOP → CO2 + NADH + Isovaleryl-CoA  (cytosol)
   Genes: unknown gene
Subsystem: L-leucine degradation I

1. heptosyltransferase I (LPS core synthesis), EC 2.4.-.-
   ADP-L-glycero-D-manno-heptose + kdo2-lipid_a → ADP + heptosyl-kdo2-lipidA  (cytosol)
   Genes: unknown gene
2. heptosyltransferase II (LPS core synthesis), EC 2.-.-.-
   ADP-L-glycero-D-manno-heptose + heptosyl-kdo2-lipidA → ADP + heptosyl-heptosyl-kdo2-lipidA  (cytosol)
   Genes: unknown gene
Subsystem: Lipid A-core biosynthesis (E. coli K-12)

1. Taurine, 2-oxoglutarate:O2 oxidoreductase (sulfite-forming), EC 1.14.11.17
   2-Oxoglutarate + O2 + Taurine → CO2 + Sulfite + Succinate + Aminoacetaldehyde  (cytosol)
   Genes: unknown gene
2. ATP:acetate phosphotransferase, EC 2.7.2.1, 2.7.2.15
   ADP + Acetylphosphate → H + Acetate + ATP  (cytosol)
   Genes: unknown gene
Subsystem: Taurine and hypotaurine metabolism

1. sn-Glycerol-3-phosphate:NAD+ 2-oxidoreductase, EC 1.1.1.8, 1.1.1.94
   H + NADH + Glycerone-phosphate → NAD + Glycerol-3-phosphate  (cytosol)
   Genes: unknown gene
Subsystem: Glycerophospholipid metabolism

1. D-Arabinose-5-phosphate ketol-isomerase, EC 5.3.1.13
   D-Ribulose5-phosphate → D-Arabinose5-phosphate  (cytosol)
   Genes: fig|267377.1.peg.1016
Subsystem: superpathway of (Kdo)2-lipid A biosynthesis

1. L-Aspartate 1-carboxy-lyase, EC 4.1.1.11, 4.1.1.15
   H + L-Aspartate → CO2 + beta-Alanine  (cytosol)
   Genes: unknown gene
2. (R)-Pantoate:beta-alanine ligase (AMP-forming), EC 6.3.2.1
   ATP + Pantoate + beta-Alanine → PPi + AMP + PAN  (cytosol)
   Genes: fig|267377.1.peg.87
Subsystem: beta-Alanine metabolism

1. GGTT, EC 2.5.1.81
   Isopentenyldiphosphate + Geranylgeranyl_diphosphate → PPi + pendp  (cytosol)
   Genes: fig|267377.1.peg.45
Subsystem: ophiobolin F biosynthesis

1. Acetyl-CoA:acetyl-CoA C-acetyltransferase, EC 2.3.1.9
   2 Acetyl-CoA → CoA + Acetoacetyl-CoA  (cytosol)
   Genes: fig|267377.1.peg.1212
Subsystem: Fatty Acid Degradation

1. GramNegativeBiomass auto biomass
   0.246697 L-Arginine + 0.00309647 CoA + 0.127801 L-Methionine + 35.5403 H2O + 0.427934 L-Alanine + 0.211073 L-Threonine + 0.00309647 NADP + 0.00309647 Mg + 0.00309647 Menaquinone_8 + 0.00309647 NAD + 0.00309647 Riboflavin + 40.1102 ATP + 0.200831 L-Aspartate + 0.50987 Glycine + 0.285438 L-Lysine + 0.179456 L-Serine + 0.00309647 Siroheme + 0.00309647 Fe2 + 0.0841036 CTP + 0.135407 GTP + 0.00309647 Putrescine + 0.00309647 Spermidine + 0.219088 L-Glutamate + 0.219088 L-Glutamine + 0.0214393 dATP + 0.0761465 L-Cysteine + 0.0214393 TTP + 0.375389 L-Leucine + 0.00309647 K + 0.00309647 S-Adenosyl-L-methionine + Protein_biosynthesis + 0.0908319 UTP + 0.120677 L-Tyrosine + DNA_replication + 0.00309647 Co2 + 0.200831 L-Asparagine + 0.00309647 FAD + 0.00309647 Ubiquinone-8 + 0.0250106 Bactoprenyl_diphosphate + 0.0472019 L-Tryptophan + 0.0106076 dCTP + 0.00309647 Pyridoxal_phosphate + 0.184355 L-Proline + 0.00309647 TPP + RNA_transcription + 0.241799 L-Isoleucine + 0.154519 L-Phenylalanine + 0.0106076 dGTP + 0.0792636 L-Histidine + 0.00309647 Cl- + 0.352233 L-Valine + 0.00309647 Sulfate + 0.00309647 2-Demethylmenaquinone_8 + 0.00309647 fe3 + 0.00309647 Mn2 + 0.0250106 Peptidoglycan_polymer_n_subunits + 0.010648 Isoheptadecanoylcardiolipin_B._subtilis + 0.010648 Stearoylcardiolipin_B._subtilis + 0.00309647 Cu2 + 0.010648 Diisoheptadecanoylphosphatidylethanolamine + 0.010648 Diisoheptadecanoylphosphatidylglycerol + 0.00309647 GSH + 0.010648 Dianteisoheptadecanoylphosphatidylethanolamine + 0.00309647 Ca2 + 0.010648 Dianteisoheptadecanoylphosphatidylglycerol + 0.00309647 5-Methyltetrahydrofolate + 0.00309647 Tetrahydrofolate + 0.0250106 core_oligosaccharide_lipid_A + 0.010648 Phosphatidylglycerol_dioctadecanoyl + 0.00309647 Calomide + 0.010648 Anteisoheptadecanoylcardiolipin_B._subtilis + 0.00309647 ACP + 0.010648 phosphatidylethanolamine_dioctadecanoyl + 0.00309647 10-Formyltetrahydrofolate + 0.00309647 Heme + 0.00309647 Zn2 → 40 H + 39.9969 Phosphate + 40 ADP + 0.484612 PPi + 0.00309647 Dimethylbenzimidazole + 0.00309647 apo-ACP + Biomass + 0.0250106 Peptidoglycan_polymer_n-1_subunits + 0.00309647 Cobinamide  (cytosol)
Subsystem: Exchange